One subsystem of SRR9220304.asm1 (Gibbons-Lab/2021_microbiome_course_data), a genome-scale metabolic model of an organism or community that the file does not name: 3 reactions and 4 genes.
The model file names no subsystems; reactions are grouped by the subsystem or pathway that their identifiers have in BiGG, VMH, KEGG or MetaCyc, so a group may be only a fragment of its pathway.

1. Phosphoribosylamine---glycine ligase, EC 6.3.4.13
   ATP + Glycine + 5-Phospho-beta-D-ribosylamine <-> ADP + N1-(5-Phospho-D-ribosyl)glycinamide + H+ + Phosphate  (cytosol)
   Genes: k141_71_130
   KEGG R04144; MetaNetX MNXR103139

2. Phosphoribosylformylglycinamidine cyclo-ligase, EC 6.3.3.1
   ATP + 2-(Formamido)-N1-(5-phospho-D-ribosyl)acetamidine -> ADP + 5-amino-1-(5-phospho-D-ribosyl)imidazole + Phosphate + H+  (cytosol)
   Genes: k141_71_129
   Rhea 23032, 23033; MetaNetX MNXR138720

3. Phosphoribosylaminoimidazole carboxylase  ATP dependent
   5-amino-1-(5-phospho-D-ribosyl)imidazole + ATP + CO2 + H2O -> 5-amino-1-(5-phospho-D-ribosyl)imidazole-4-carboxylate + ADP + 2 H+ + Phosphate  (cytosol)
   Genes: k141_71_136 and k141_71_137
   MetaNetX MNXR95643

Genes: k141_71_136, k141_71_137, k141_71_130, k141_71_129

Subsystem: Purine metabolism (De novo)